L-ornithine biosynthesis I in an organism or community that the file does not name
Subsystem of filtered-Reactions.tbl (DriesClose/Validation-PaRMMoSaHN), a genome-scale metabolic model of an organism or community that the file does not name. It holds 4 reactions and 4 genes.

1. N2-Acetyl-L-ornithine:2-oxoglutarate aminotransferase (rxn01637_c0), EC 2.6.1.11, 2.6.1.69
   2-Oxoglutarate + N-Acetylornithine ⇌ L-Glutamate + 2-Acetamido-5-oxopentanoate  (cytosol)
   Genes: KDHFCO_09125
   KEGG R02283; MetaNetX MNXR95388

2. Acetyl-CoA:L-glutamate N-acetyltransferase (rxn00192_c0), EC 2.3.1.1
   L-Glutamate + Acetyl-CoA → H+ + CoA + N-Acetyl-L-glutamate  (cytosol)
   Genes: KDHFCO_09130
   KEGG R00259; MetaNetX MNXR95259

3. ATP:N-acetyl-L-glutamate 5-phosphotransferase (rxn01917_c0), EC 2.7.2.8
   ATP + N-Acetyl-L-glutamate ⇌ ADP + n-acetylglutamyl-phosphate  (cytosol)
   Genes: KDHFCO_09120
   KEGG R02649; MetaNetX MNXR95256

4. N-acetyl-L-glutamate-5-semialdehyde:NADP+ 5-oxidoreductase (phosphrylating) (rxn02465_c0), EC 1.2.1.38
   Phosphate + NADP + 2-Acetamido-5-oxopentanoate ⇌ H+ + NADPH + n-acetylglutamyl-phosphate  (cytosol)
   Genes: KDHFCO_09135
   KEGG R03443; MetaNetX MNXR95530